Valine, leucine and isoleucine biosynthesis in Enterococcus faecium
Subsystem of 1352.8996 (emmamglass/PATHGENN), a genome-scale metabolic model of Enterococcus faecium. It holds 4 reactions and 4 genes.
The model file names no subsystems; reactions are grouped by the subsystem or pathway that their identifiers have in BiGG, VMH, KEGG or MetaCyc, so a group may be only a fragment of its pathway.
The model names genes by KEGG entries, such as efc:EFAU004_01802. These are probably homologs, not this organism's own genes.

1. Acetolactate Synthase, EC 2.2.1.6
   Pyruvate + H+ + 2-Oxobutyrate ⇌ CO2 + 2-Aceto-2-hydroxybutanoate  (cytosol)
   Genes: efc:EFAU004_01802

2. (S)-2-acetolactate pyruvate-lyase (carboxylating), EC 2.2.1.6, 4.1.3.18
   2 Pyruvate + H+ → CO2 + (2S)-2-hydroxy-2-methyl-3-oxobutanoate  (cytosol)
   Genes: efc:EFAU004_01802

3. Valine--Pyruvate Aminotransferase, EC 2.6.1.66
   Pyruvate + L-Valine ⇌ L-Alanine + 3-Methyl-2-oxobutanoate  (cytosol)
   Genes: efc:EFAU004_01141

4. 2-Isopropylmalate Synthase, EC 2.3.3.13, 4.1.3.12
   H2O + Acetyl-CoA + 3-Methyl-2-oxobutanoate → 2-Isopropylmalate + CoA + H+  (cytosol)
   Genes: csci:HDCHBGLK_03218 or rho:RHOM_13905